One subsystem of Psimiae_withATPM (gestrellaa/p_simiae_modeling), a genome-scale metabolic model of an organism or community that the file does not name: 7 reactions and 8 genes.
The model file names no subsystems; reactions are grouped by the subsystem or pathway that their identifiers have in BiGG, VMH, KEGG or MetaCyc, so a group may be only a fragment of its pathway.

1. Galactitol:NAD+ 2-oxidoreductase, EC 1.1.1.16
   NAD + Dulcose <-> NADH + H+ + D-Tagatose  (cytosol)
   Genes: psimiae_utrecht_RASTtk.CDS.2285
   Rhea 20686, 20688; KEGG R02928; MetaNetX MNXR107831

2. UDPglucose 4-epimerase, EC 5.1.3.2
   UDP-glucose <-> UDP-galactose  (cytosol)
   Genes: psimiae_utrecht_RASTtk.CDS.276 and psimiae_utrecht_RASTtk.CDS.4361 and psimiae_utrecht_RASTtk.CDS.466
   Rhea 22171; KEGG R00291; MetaNetX MNXR138907, MNXR105057

3. N-Acetyl-D-galactosamine 6-phosphate amidohydrolase, EC 3.5.1.25
   H2O + N-Acetyl-D-galactosamine 6-phosphate <-> Acetate + D-Galactosamine 6-phosphate  (cytosol)
   Genes: psimiae_utrecht_RASTtk.CDS.4559
   Rhea 18152, 18150; KEGG R05168; MetaNetX MNXR109369

4. D-Galactose:oxygen 6-oxidoreductase, EC 1.1.3.9
   H2O + Galactose + O2 -> H2O2 + D-Galactonate + H+  (cytosol)
   KEGG R01098; MetaNetX MNXR100002

5. D-Galactonate hydro-lyase, EC 4.2.1.6
   D-Galactonate -> H2O + 2-Dehydro-3-deoxy-D-galactonate  (cytosol)
   Genes: psimiae_utrecht_RASTtk.CDS.33
   Rhea 18652; KEGG R03033; MetaNetX MNXR99957

6. ATP:2-dehydro-3-deoxy-galactonokinase, EC 2.7.1.178, 2.7.1.58
   ATP + 2-Dehydro-3-deoxy-D-galactonate -> ADP + H+ + 2-Dehydro-3-deoxy-D-galactonate 6-phosphate  (cytosol)
   Genes: psimiae_utrecht_RASTtk.CDS.31
   Rhea 16526, 16528; KEGG R03387; MetaNetX MNXR97213

7. 2-dehydro-3-deoxy-D-galactonate-6-phosphate D-glyceraldehyde-3-phosphate-lyase (pyruvate-forming), EC 4.1.2.55, 4.1.2.21
   2-Dehydro-3-deoxy-D-galactonate 6-phosphate <-> Pyruvate + Glyceraldehyde3-phosphate  (cytosol)
   Genes: psimiae_utrecht_RASTtk.CDS.32
   Rhea 24467; KEGG R01064; MetaNetX MNXR97220

Subsystem: Galactose metabolism